# Oxidative phosphorylation - Arthrobacter sp. QXT-31
KEGG pathway arq00190
Organism: Arthrobacter sp. QXT-31 (Prokaryotes > Bacteria > Actinomycetota > Arthrobacter)
The steps and any description are KEGG's general ones. This genome's genes are matched to them by orthology.
Class: Metabolism > Energy metabolism

Reactions:
* Succinate + Quinone => Fumarate + Hydroquinone. Quinone + Succinate <=> Hydroquinone + Fumarate (R02164, EC 1.3.5.1). Catalysed by succinate dehydrogenase flavoprotein subunit: BWQ92_04125; succinate dehydrogenase iron-sulfur subunit: BWQ92_04130; succinate dehydrogenase cytochrome b subunit: BWQ92_04115; succinate dehydrogenase membrane anchor subunit: BWQ92_04120.

Other genes on the map:
* BWQ92_22450: NADH dehydrogenase [K03885; EC 1.6.5.9]
* BWQ92_04045: NADH dehydrogenase [K03885; EC 1.6.5.9]
* BWQ92_20825: ubiquinol-cytochrome C reductase [K03890; EC 7.1.1.8]
* BWQ92_20820: ubiquinol-cytochrome c reductase cytochrome b subunit [K03891; EC 7.1.1.8]
* BWQ92_20830: cystathionine beta-lyase [K03889; EC 7.1.1.8]
* BWQ92_21795: protoheme IX farnesyltransferase [K02257; EC 2.5.1.141]
* BWQ92_20805: cytochrome C oxidase subunit IV [K27109; EC 7.1.1.9]
* BWQ92_20835: cytochrome B [K02276; EC 7.1.1.9]
* BWQ92_20800: cytochrome c oxidase subunit I [K02274; EC 7.1.1.9]
* BWQ92_14720: cytochrome c oxidase subunit I [K02274; EC 7.1.1.9]
* BWQ92_20795: cytochrome c oxidase subunit II [K02275; EC 7.1.1.9]
* BWQ92_21790: heme A synthase [K02259; EC 1.17.99.9]
* BWQ92_12445: cytochrome ubiquinol oxidase subunit I [K00425; EC 7.1.1.7]
* BWQ92_01865: cytochrome ubiquinol oxidase subunit I [K00425; EC 7.1.1.7]
* BWQ92_12450: cytochrome D ubiquinol oxidase subunit II [K00426; EC 7.1.1.7]
* BWQ92_01860: cytochrome d ubiquinol oxidase subunit II [K00426; EC 7.1.1.7]
* BWQ92_07380: glycosyl hydrolase [K08738]
* BWQ92_18495: F0F1 ATP synthase subunit alpha [K02111; EC 7.1.2.2, 7.2.2.1]
* BWQ92_18505: F0F1 ATP synthase subunit beta [K02112; EC 7.1.2.2, 7.2.2.1]
* BWQ92_18500: F0F1 ATP synthase subunit gamma [K02115]
* BWQ92_18490: F0F1 ATP synthase subunit delta [K02113]
* BWQ92_18510: ATP synthase F1 subunit epsilon [K02114]
* BWQ92_18475: ATP synthase F0 subunit A [K02108]
* BWQ92_18485: F0F1 ATP synthase subunit B [K02109]
* BWQ92_18480: ATP synthase F0 subunit C [K02110]
* BWQ92_08865: inorganic pyrophosphatase [K01507; EC 3.6.1.1]
* BWQ92_16330: RNA degradosome polyphosphate kinase [K00937; EC 2.7.4.1]
* BWQ92_13065: polyphosphate kinase 2 [K22468; EC 2.7.4.34]

Modules complete in this genome:
* Succinate dehydrogenase, prokaryotes (M00149)
* Cytochrome bc1 complex respiratory unit (M00151)
* Cytochrome c oxidase, prokaryotes (M00155)
* F-type ATPase, prokaryotes and chloroplasts (M00157)
